One subsystem of SRR9206344.asm1 (Gibbons-Lab/2021_microbiome_course_data), a genome-scale metabolic model of an organism or community that the file does not name: 3 reactions and 3 genes.
The model file names no subsystems; reactions are grouped by the subsystem or pathway that their identifiers have in BiGG, VMH, KEGG or MetaCyc, so a group may be only a fragment of its pathway.

1. CAt6
   Calcium [cytosol] + Sodium [extracellular space] <-> Calcium [extracellular space] + Sodium [cytosol]
   Genes: k141_1_25

2. GALt2_3
   Beta D-Galactose [extracellular space] + H+ [extracellular space] -> Beta D-Galactose [cytosol] + H+ [cytosol]

3. NAt6
   H+ [extracellular space] + Sodium [extracellular space] -> H+ [cytosol] + Sodium [cytosol]
   Genes: k141_28_26 or k141_38_14

Subsystem: Secondary transporters